Path2Models BMID000000141963: Tryptophan metabolism
Organism: Aciduliprofundum boonei (strain DSM 19572 / T469)
2 reactions and 3 genes.
The model assigns no subsystems; reactions are grouped by the KEGG pathway of their KEGG reaction, so a group may be only a fragment of its pathway. Arrows are two-way because the pipeline did not curate directions.

1. Acetyl-CoA:acetyl-CoA C-acetyltransferase (MNXR341_i), EC 2.3.1.16, 2.3.1.9
   CoA + acetoacetyl-CoA(4-) <-> 2 acetyl-CoA(4-)  (intracellular)
   Genes: ABOO_RS01710 [Aboo_0339]

2. 3-Indoleacetonitrile aminohydrolase (MNXR3912_i), EC 3.5.5.1
   H(+) + indole-3-acetonitrile + 2 H2O <-> H(+) + NH4(+) + indole-3-acetate  (intracellular)
   Genes: MetaCyc_GJNL_716_MONOMER or MetaCyc_GJNL_1378_MONOMER

Genes: ABOO_RS01710, MetaCyc_GJNL_716_MONOMER, MetaCyc_GJNL_1378_MONOMER